Lipoic acid metabolism in Desulfomicrobium baculatum (strain DSM 4028 / VKM B-1378)
Subsystem of Path2Models BMID000000140392, a genome-scale metabolic model of Desulfomicrobium baculatum (strain DSM 4028 / VKM B-1378). It holds 2 reactions and 2 genes.
The model assigns no subsystems; reactions are grouped by the KEGG pathway of their KEGG reaction, so a group may be only a fragment of its pathway. Arrows are two-way because the pipeline did not curate directions.

1. R07771, EC 2.7.7.63
   AMP + a [lipoyl-carrier protein] N6-lipoyl-L-lysine <=> lipoyl-AMP(1-) + apoprotein  (intracellular)
   Genes: Dbac_0847
   KEGG R07771

2. ATP:lipoate adenylyltransferase, EC 2.7.7.63
   H(+) + lipoate + ATP <=> diphosphate(3-) + lipoyl-AMP(1-)  (intracellular)
   Genes: Dbac_0847 or MetaCyc_GI50_872_MONOMER
   KEGG R07770